Ubiquinone and other terpenoid-quinone biosynthesis in Campylobacter coli JV20
Subsystem of AGORA2 Campylobacter coli JV20, a genome-scale metabolic model of Campylobacter coli JV20, version 2.01. It holds 3 reactions and 2 genes.

1. S-adenosylmethione:2-demthylmenaquinone methyltransferase (menaquinone 8)
   2-Demethylmenaquinone 8 + S-Adenosyl-L-methionine <-> S-Adenosyl-L-homocysteine + H+ + Menaquinone 8  (cytosol)
   Genes: 864566.3.peg.1252

2. 2-heptaprenyl-1,4-naphthoquinone methyltransferase (EC 2.1.1.163), EC 2.1.1.-
   S-Adenosyl-L-methionine + Demethylphylloquinone <-> S-Adenosyl-L-homocysteine + H+ + phylloquinone  (cytosol)
   Genes: 864566.3.peg.1252

3. Octaprenyl-hydroxybenzoate decarboxylase, EC 4.1.1.-
   3-Octaprenyl-4-hydroxybenzoate + H+ -> 2-Octaprenylphenol + CO2  (cytosol)
   Genes: 864566.3.peg.1472

Genes: 864566.3.peg.1252, 864566.3.peg.1472